Nitrotoluene degradation in Acidaminococcus sp. CAG:542 (metagenomic species pangenome msp_0744)
Subsystem of Gut microbiome atlas model msp_0744, a genome-scale metabolic model of Acidaminococcus sp. CAG:542 (metagenomic species pangenome msp_0744). It holds 3 reactions.
The model file names no subsystems; reactions are grouped by the subsystem or pathway that their identifiers have in BiGG, VMH, KEGG or MetaCyc, so a group may be only a fragment of its pathway.

reaction | equation | compartment | EC | gene rule | PMID
rxn07804 | 2 NADPH + 2 H+ + Trinitrotoluene => H2O + 2 NADP + 4-Hydroxylamino-2,6-dinitrotoluene | cytosol | 1.-.-.- | - | -
rxn07807 | 2 NADH + 2 H+ + Trinitrotoluene => H2O + 2 NAD + 4-Hydroxylamino-2,6-dinitrotoluene | cytosol | 1.-.-.- | - | -
rxn07832 | 2 NADH + 2 H+ + Trinitrotoluene <=> H2O + 2 NAD + 2-Hydroxylamino-4,6-dinitrotoluene | cytosol | 1.-.-.- | - | -